AGORA2 Staphylococcus aureus M0676: Fructose and mannose metabolism
Organism: Staphylococcus aureus M0676
6 reactions and 6 genes.

- D-Fructose 1-phosphate <=> Dihydroxyacetone phosphate + D-Glyceraldehyde in the cytosol. D-Fructose 1-Phosphate D-Glyceraldehyde-3-Phosphate-Lyase (EC 4.1.2.13), encoded by U35_RS14255.
- ATP + D-Mannose => ADP + H+ + D-Mannose 6-phosphate in the cytosol. Hexokinase (D-Mannose:ATP) (EC 2.7.1.1, 2.7.1.7), no gene assigned.
- D-Mannose 6-phosphate <=> D-Fructose 6-phosphate in the cytosol. Mannose-6-Phosphate Isomerase (EC 5.3.1.8), encoded by U35_RS16805 or U35_RS14345.
- D-Mannitol 1-phosphate + NAD+ <=> D-Fructose 6-phosphate + H+ + NADH in the cytosol. mannitol-1-phosphate 5-dehydrogenase (EC 1.1.1.17), encoded by U35_RS14400.
- D-Mannose 1-phosphate <=> D-Mannose 6-phosphate in the cytosol. Phosphomannomutase (EC 5.4.2.8), encoded by U35_RS16050.
- ATP + D-Fructose => ADP + D-Fructose 6-phosphate + H+ in the cytosol. Hexokinase (D-Fructose:ATP) (EC 2.7.1.1, 2.7.1.4), encoded by U35_RS13810.

Genes: U35_RS14255, U35_RS13810, U35_RS14400, U35_RS16805, U35_RS14345, U35_RS16050